Lactobacillus sunkii DSM 19904 (Tjmoutinho/Lactobacillus): One carbon pool by folate
Organism: Lentilactobacillus sunkii DSM 19904
11 reactions and 7 genes.
The model file names no subsystems; reactions are grouped by the subsystem or pathway that their identifiers have in BiGG, VMH, KEGG or MetaCyc, so a group may be only a fragment of its pathway.

1. 5-methyltetrahydrofolate:NADP+ oxidoreductase (rxn00910_c), EC 1.5.1.20
   NADP + 5-Methyltetrahydrofolate <-> NADPH + H+ + 5-10-Methylenetetrahydrofolate  (cytosol)
   Genes: 1423808_._3_._peg_._565

2. 5,10-methylenetetrahydrofolate:NADP+ oxidoreductase (rxn00907_c), EC 1.5.1.5
   NADP + 5-10-Methylenetetrahydrofolate <-> NADPH + 5-10-Methenyltetrahydrofolate  (cytosol)
   Genes: 1423808_._3_._peg_._89 and 1423808_._3_._peg_._89

3. 5,10-Methenyltetrahydrofolate 5-hydrolase(decyclizing) (rxn01211_c), EC 3.5.4.9
   H2O + 5-10-Methenyltetrahydrofolate <-> H+ + 10-Formyltetrahydrofolate  (cytosol)
   Genes: 1423808_._3_._peg_._25 or (1423808_._3_._peg_._89 and 1423808_._3_._peg_._89)

4. Formate:tetrahydrofolate ligase (ADP-forming) (rxn00690_c), EC 6.3.4.3
   ATP + Formate + Tetrahydrofolate <-> ADP + Phosphate + 10-Formyltetrahydrofolate  (cytosol)
   Genes: 1423808_._3_._peg_._25

5. rxn03005 (rxn03005_c), EC 2.1.2.2
   2 H+ + Tetrahydrofolate + N-Formyl-GAR <-> H2O + 5-10-Methenyltetrahydrofolate + GAR  (cytosol)
   Genes: 1423808_._3_._peg_._454

6. S-Aminomethyldihydrolipoylprotein:(6S)-tetrahydrofolate aminomethyltransferase (ammonia-forming) (rxn01652_c), EC 2.1.2.10
   H2O + 5-10-Methenyltetrahydrofolate <-> H+ + 5-Formyltetrahydrofolate  (cytosol)
   Genes: 1423808_._3_._peg_._454

7. 5-Formyltetrahydrofolate:L-glutamate N-formiminotransferase (rxn02283_c), EC 2.1.2.5
   L-Glutamate + 5-Formyltetrahydrofolate <-> H+ + Tetrahydrofolate + N-Formyl-L-glutamate  (cytosol)
   Genes: 1423808_._3_._peg_._77

8. 5,6,7,8-Tetrahydrofolate:NADP+ oxidoreductase (rxn00686_c), EC 1.5.1.3
   NADP + Tetrahydrofolate <-> NADPH + H+ + Dihydrofolate  (cytosol)
   Genes: 1423808_._3_._peg_._700

9. Dihydrofolate:NADP+ oxidoreductase (rxn01602_c), EC 1.5.1.3
   NADP + Dihydrofolate <-> NADPH + H+ + Folate  (cytosol)
   Genes: 1423808_._3_._peg_._700

10. 5-Formyltetrahydrofolate cyclo-ligase (ADP-forming) (rxn01653_c), EC 6.3.3.2
   ATP + 5-Formyltetrahydrofolate -> ADP + Phosphate + 5-10-Methenyltetrahydrofolate  (cytosol)
   Genes: 1423808_._3_._peg_._110

11. 5-methyltetrahydrofolate:NAD+ oxidoreductase (rxn04954_c), EC 1.5.1.20
   NAD + 5-Methyltetrahydrofolate <-> NADH + H+ + 5-10-Methylenetetrahydrofolate  (cytosol)
   Genes: 1423808_._3_._peg_._565